Two-component system - Yersinia pestis Angola
KEGG pathway ypg02020
Organism: Yersinia pestis Angola (Prokaryotes > Bacteria > Enterobacteria > Yersinia)
Genes are placed on KEGG's reference pathway by orthology. The organism may not use every step.
Class: Environmental Information Processing > Signal transduction

Interactions and regulation (reference wiring, genes placed by orthology)
* Key: -> activation, -| inhibition, => induced expression, =| repressed expression, --- binding, -+- dissociation, ..> indirect effect, -/- lost interaction, ... state change.
* Orthophosphate is linked to phoR (relation type not given)
* phoR -> phoB; YpAngola_A2763 [phoB1] (phosphorylation)
* phoB => YpAngola_A2291 [ALP]
* YpAngola_A2763 [phoB1] => YpAngola_A2291 [ALP]
* Nitrate/Nitrite is linked to YpAngola_A2522 [narX] (relation type not given)
* Magnesium cation is linked to phoQ (relation type not given)
* phoQ -> phoP (phosphorylation)
* Polymyxin B is linked to phoQ (relation type not given)
* Potassium cation is linked to envZ (relation type not given)
* envZ -> ompR (phosphorylation)
* ompR => YpAngola_A1444 [ompC]; ompF
* D-Glucose 6-phosphate is linked to uhpC (relation type not given)
* uhpC -> uhpB
* uhpB -> uhpA (phosphorylation)
* cpxA -> cpxR2 (phosphorylation)
* cpxR2 => degP; YpAngola_A1109 [mzrA]
* YpAngola_A1109 [mzrA] -> envZ
* creC -> YpAngola_A3843 [creB] (phosphorylation)
* D-Glucose is linked to rcsC (relation type not given)
* rcsC -> YpAngola_A1306 [rcsD] (phosphorylation)
* YpAngola_A1306 [rcsD] -> rcsB (phosphorylation)
* barA -> uvrY (phosphorylation)
* Copper is linked to YpAngola_A2481 [cusS] (relation type not given)
* YpAngola_A2481 [cusS] -> YpAngola_A2480 [cusR] (phosphorylation)
* baeS -> baeR (phosphorylation)
* baeR => mdtD; acrD
* baeR =| mdtA; mdtB; mdtC
* basR => arnB
* Potassium cation -> kdpD
* kdpD -> kdpE (phosphorylation)
* kdpE => kdpA; kdpB; kdpC
* Ubiquinone/Menaquinone/2-Demethylmenaquinone -| YpAngola_A1126 [arcB]
* YpAngola_A1126 [arcB] -> YpAngola_A0811 [arcA] (phosphorylation)
* glnD -> glnB
* glnB -> ntrB
* ntrB -> ntrC (phosphorylation)
* ntrC => glnA
* Nitrogen is linked to ntrB (relation type not given)
* YpAngola_A3627 [glrK] -> the complex of YpAngola_A3629 [glrR] + rpoN (phosphorylation)
* the complex of YpAngola_A3629 [glrR] + rpoN => YpAngola_A4240 [glmY]
* the complex of cheA + tar group (tar, tsr, YpAngola_A2845 [aer], YpAngola_A3774 [tar], YpAngola_A3517 [tap], YpAngola_A1452 [mcp], YpAngola_A1776 [mcp]) + cheW -> cheY; cheB (phosphorylation)
* cheB -| tar group (demethylation)
* cheR -> tar group (methylation)
* YpAngola_A3944 [ssrA] -> YpAngola_A3945 [ssrB] (phosphorylation)
* YpAngola_A3945 [ssrB] => YpAngola_A3944 [ssrA]; YpAngola_A3945 [ssrB]
* flgM -| fliA1/fliA2

Genes
* phoR (YpAngola_A3285): phosphate regulon sensor kinase PhoR [K07636; EC 2.7.13.3]
* phoB (YpAngola_A3286): phosphate regulon transcriptional regulatory protein PhoB [K07657]
* YpAngola_A2763: DNA-binding response regulator [K07658]
* YpAngola_A2291: alkaline phosphatase [K01077; EC 3.1.3.1]
* pstS (YpAngola_A4197): phosphate ABC transporter, phosphate-binding protein PstS [K02040]
* YpAngola_A3284: phosphate-binding protein [K02040]
* phoQ (YpAngola_A2856): sensor protein PhoQ [K07637; EC 2.7.13.3]
* phoP (YpAngola_A2855): transcriptional regulatory protein PhoP [K07660]
* envZ (YpAngola_A3740): osmolarity sensor protein EnvZ [K07638; EC 2.7.13.3]
* ompR (YpAngola_A3741): transcriptional regulatory protein OmpR [K07659]
* YpAngola_A1444: porin [K09475]
* ompF (YpAngola_A1979): outer membrane protein F [K09476]
* cpxA (YpAngola_A0080): sensor protein CpxA [K07640; EC 2.7.13.3]
* cpxR2 (YpAngola_A0081): transcriptional regulatory protein CpxR [K07662]
* YpAngola_A1109: conserved hypothetical protein [K25864]
* rstA (YpAngola_A2300): transcriptional regulatory protein RstA [K07661]
* degP (YpAngola_A0987): protease Do [K04771; EC 3.4.21.107]
* creC (YpAngola_A3844): sensor protein CreC [K07641; EC 2.7.13.3]
* YpAngola_A3843: transcriptional regulatory protein CreB [K07663]
* baeS (YpAngola_A3099): signal transduction histidine-protein kinase BaeS [K07642; EC 2.7.13.3]
* baeR (YpAngola_A3098): transcriptional regulatory protein BaeR [K07664]
* mdtA (YpAngola_A3103): multidrug resistance protein MdtA [K07799]
* mdtB (YpAngola_A3102): multidrug resistance protein MdtB [K07788]
* mdtC (YpAngola_A3101): multidrug resistance protein MdtC [K07789]
* mdtD (YpAngola_A3100): transporter, major facilitator family [K18326]
* acrD (YpAngola_A2796): acriflavine resistance protein D [K18324]
* basR (YpAngola_A3980): transcriptional regulatory protein BasR/PmrA [K07771]
* arnB (YpAngola_A2612): UDP-4-amino-4-deoxy-L-arabinose--oxoglutarate aminotransferase [K07806; EC 2.6.1.87]
* YpAngola_A2481: heavy metal sensor histidine kinase [K07644; EC 2.7.13.3]
* YpAngola_A2480: DNA-binding heavy metal response regulator [K07665]
* flhC (YpAngola_A2828): flagellar transcriptional activator FlhC [K02402]
* YpAngola_A2023: flagellin [K02406]
* YpAngola_A2026: phase-1 flagellin [K02406]
* YpAngola_A0208: lateral flagellin [K02406]
* YpAngola_A0210: lateral flagellin [K02406]
* YpAngola_A0211: lateral flagellin [K02406]
* YpAngola_A0213: lateral flagellin [K02406]
* fliA1 (YpAngola_A2027): RNA polymerase sigma factor for flagellar operon [K02405]
* fliA2 (YpAngola_A0202): flagellar operon sigma factor, sigma-28 [K02405]
* motA1 (YpAngola_A2827): chemotaxis protein motA [K02556]
* motA2 (YpAngola_A0201): chemotaxis protein MotA [K02556]
* kdpD (YpAngola_A3579): sensor protein KdpD [K07646; EC 2.7.13.3]
* kdpE (YpAngola_A3578): KDP operon transcriptional regulatory protein KdpE [K07667]
* kdpA (YpAngola_A3582): K+-transporting ATPase, A subunit [K01546]
* kdpB (YpAngola_A3581): K+-transporting ATPase, B subunit [K01547; EC 7.2.2.6]
* kdpC (YpAngola_A3580): K+-transporting ATPase, C subunit [K01548]
* YpAngola_A1126: putative aerobic respiration control sensor protein ArcB [K07648; EC 2.7.13.3]
* YpAngola_A0811: DNA-binding response regulator ArcA [K07773]
* dnaA (YpAngola_A4177): chromosomal replication initiator protein DnaA [K02313]
* YpAngola_A2522: nitrate/nitrite sensor protein NarX [K07673; EC 2.7.13.3]
* narP (YpAngola_A2794): nitrate/nitrite response regulator protein NarP [K07685]
* frdA (YpAngola_A0714): fumarate reductase, flavoprotein subunit [K00244; EC 1.3.5.1]
* frdB (YpAngola_A0715): fumarate reductase, iron-sulfur protein [K00245; EC 1.3.5.1]
* frdC (YpAngola_A0716): fumarate reductase, C subunit [K00246]
* frdD (YpAngola_A0717): fumarate reductase, D subunit [K00247]
* uhpC (YpAngola_A4130): regulatory protein UhpC [K07783]
* uhpB (YpAngola_A4131): sensor histidine kinase UhpB [K07675; EC 2.7.13.3]
* uhpA (YpAngola_A4132): transcriptional regulatory protein UhpA [K07686]
* YpAngola_A1688: DNA-binding response regulator, LuxR family [K20264]
* rcsC (YpAngola_A1308): sensor kinase protein RcsC [K07677; EC 2.7.13.3]
* YpAngola_A1306: Hpt domain protein [K07676; EC 2.7.13.3]
* rcsB (YpAngola_A1307): capsular synthesis regulator component B [K07687]
* barA (YpAngola_A0986): signal transduction histidine-protein kinase BarA [K07678; EC 2.7.13.3]
* uvrY (YpAngola_A2052): response regulator UvrY [K07689]
* YpAngola_A2113: DNA-binding response regulator, LuxR family [K07688]
* YpAngola_A2668: hypothetical protein [K27078]
* YpAngola_A2673: spore coat U domain protein [K27078]
* YpAngola_A0502: gram-negative pili assembly chaperone [K07346]
* YpAngola_A2656: gram-negative pili assembly chaperone [K07346]
* YpAngola_A2670: pilus assembly chaperone [K07346]
* YpAngola_A0501: fimbrial usher protein [K07347]
* YpAngola_A2671: fimbrial usher protein [K07347]
* YpAngola_A1531: fimbrial usher protein [K07347]
* YpAngola_A2108: fimbrial usher protein [K07347]
* YpAngola_A2693: fimbrial usher protein [K07347]
* YpAngola_A0255: conserved hypothetical protein [K02279]
* YpAngola_A0259: conserved hypothetical protein [K02282]
* YpAngola_A0260: type II/IV secretion system protein [K02283; EC 7.4.2.8]
* YpAngola_A0261: type II secretion system protein F domain protein [K12510]
* YpAngola_A0262: type II secretion system protein [K12511]
* glnD (YpAngola_A3437): protein-P-II uridylyltransferase [K00990; EC 2.7.7.59]
* glnB (YpAngola_A3631): nitrogen regulatory protein P-II 1 [K04751]
* ntrB (YpAngola_A0028): nitrogen regulation protein NR(II) [K07708; EC 2.7.13.3]
* ntrC (YpAngola_A0027): nitrogen regulation protein NR(I) [K07712]
* glnA (YpAngola_A0030): glutamine synthetase, type I [K01915; EC 6.3.1.2]
* dctA (YpAngola_A4067): aerobic C4-dicarboxylate transport protein [K11103]
* rpoN (YpAngola_A1153): RNA polymerase sigma-54 factor [K03092]
* YpAngola_A3627: Putative sensor-like histidine kinase YfhK [K07711; EC 2.7.13.3]
* YpAngola_A3629: sigma-54 dependent DNA-binding response regulator [K07715]
* YpAngola_A4240: tke1 RNA [K15841]
* cheR (YpAngola_A3518): chemotaxis protein methyltransferase [K00575; EC 2.1.1.80]
* YpAngola_A1452: methyl-accepting chemotaxis protein [K03406]
* YpAngola_A1776: methyl-accepting chemotaxis transducer/sensory box protein [K03406]
* tar (YpAngola_A3516): methyl-accepting chemotaxis protein [K05874]
* tsr (YpAngola_A3254): methyl-accepting chemotaxis protein [K05874]
* YpAngola_A3774: methyl-accepting chemotaxis protein [K05875]
* YpAngola_A3517: methyl-accepting chemotaxis protein [K05877]
* YpAngola_A2845: methyl-accepting chemotaxis protein [K03776]
* cheW (YpAngola_A2824): chemotaxis protein CheW [K03408]
* cheA (YpAngola_A2825): chemotaxis protein CheA [K03407; EC 2.7.13.3]
* cheY (YpAngola_A3520): chemotaxis protein CheY [K03413]
* cheB (YpAngola_A3519): chemotaxis response regulator protein-glutamate methylesterase [K03412; EC 3.1.1.61, 3.5.1.44]
* YpAngola_A3944: putative sensor histidine kinase/response regulator EsrA [K14978]
* YpAngola_A3945: putative DNA-binding response regulator EsrB [K14979]
* YpAngola_A0236: sigma-54 dependent transcriptional regulator [K10943]
* gltL (YpAngola_A1839): glutamate/aspartate ABC transporter, ATP-binding protein [K10004; EC 7.4.2.1]
* gltK (YpAngola_A1838): glutamate/aspartate ABC transporter, permease protein GltK [K10002]
* gltI (YpAngola_A1835): glutamate/aspartate ABC transporter, periplasmic glutamate/aspartate-binding protein [K10001]
* crp (YpAngola_A3702): catabolite gene activator [K10914]
* YpAngola_A0147: glutaminase [K01425; EC 3.5.1.2]
* YpAngola_A2130: glutaminase [K01425; EC 3.5.1.2]
* cydA (YpAngola_A1388): cytochrome d ubiquinol oxidase, subunit I [K00425; EC 7.1.1.7]
* cydB (YpAngola_A1389): cytochrome d ubiquinol oxidase, subunit II [K00426; EC 7.1.1.7]
* YpAngola_A1390: cyd operon protein YbgT [K00424; EC 7.1.1.7]
* YpAngola_A2258: type I secretion system ATPase [K12531]
* YpAngola_A0284: type I secretion outer membrane protein, TolC family [K12340]
* YpAngola_A0514: UDP-N-acetylglucosamine 2-epimerase [K01791; EC 5.1.3.14]
* YpAngola_A0515: UDP-glucose/GDP-mannose dehydrogenase family protein [K02472; EC 1.1.1.336]
* pemA (YpAngola_A0844): pectinesterase A [K01051; EC 3.1.1.11]
* flgM (YpAngola_A1996): negative regulator of flagellin synthesis [K02398]
